One subsystem of filtered-Reactions.tbl (DriesClose/Validation-PaRMMoSaHN), a genome-scale metabolic model of an organism or community that the file does not name: 4 reactions and 4 genes.

reaction | equation | compartment | EC | gene rule | PMID
trehalose 6-phosphate:phosphate b-D-glucosyltransferase | Phosphate + Trehalose 6-phosphate → D-glucose-6-phosphate + beta-D-Glucose 1-phosphate | cytosol | 2.4.1.216 | KDHFCO_02365 or KDHFCO_02535 or KDHFCO_03935 | -
beta-D-Glucose 1-phosphate 1,6-phosphomutase | beta-D-Glucose 1-phosphate ⇌ beta-D-Glucose 6-phosphate | cytosol | 5.4.2.6 | KDHFCO_02370 | -
trehalose 6-phosphate:phosphate b-D-glucosyltransferase | Phosphate + Trehalose 6-phosphate → beta-D-Glucose 1-phosphate + 6-O-phosphonato-alpha-D-glucopyranose | cytosol | 2.4.1.216 | KDHFCO_02365 or KDHFCO_02535 or KDHFCO_03935 | -
trehalose 6-phosphate:phosphate beta-D-glucosyltransferase | Phosphate + Trehalose 6-phosphate → beta-D-Glucose 1-phosphate + beta-D-Glucose 6-phosphate | cytosol | 2.4.1.216 | KDHFCO_02365 or KDHFCO_02535 or KDHFCO_03935 | -

Genes: KDHFCO_02370, KDHFCO_02365, KDHFCO_02535, KDHFCO_03935

Subsystem: trehalose degradation III